Phosphatidylcholine Biosynthesis PC(20:3(5Z,8Z,11Z)/15:0) (SMP0014652, PW015523)

Organism: Homo sapiens
Category: Metabolite Pathway / Metabolic

Description
Phosphatidylcholines (PC) are a class of phospholipids that incorporate a phosphocholine headgroup into a diacylglycerol backbone. They are the most abundant phospholipid in eukaryotic cell membranes and has both structural and signalling roles. In eukaryotes, there exist two phosphatidylcholine biosynthesis pathways: the Kennedy pathway and the methylation pathway. The Kennedy pathway begins with the direct phosphorylation of free choline into phosphocholine followed by conversion into CDP-choline and subsequently phosphatidylcholine. It is the major synthesis route in animals. The methylation pathway involves the 3 successive methylations of phosphatidylethanolamine to form phosphatidylcholine. The first reaction of the Kennedy pathway involves the cytosol-localized enzyme choline/ethanolamine kinase catalyzing the conversion of choline into phosphocholine. Second, choline-phosphate cytidylyltransferase, localized to the endoplasmic reticulum membrane, catalyzes the conversion of phosphocholine to CDP-choline. Last, choline/ethanolaminephosphotransferase catalyzes phosphatidylcholine biosynthesis from CDP-choline. It requires either magnesium or manganese ions as cofactors. A parallel Kennedy pathway forms phosphatidylethanolamine from ethanolamine - the only difference being a different enzyme, ethanolamine-phosphate cytidylyltransferase, catalyzing the second step. Phosphatidylethanolamine is also synthesized from phosphatidylserine in the mitochondrial membrane by phosphatidylserine decarboxylase. Phosphatidylethanolamine funnels into the methylation pathway in which phosphatidylethanolamine N-methyltransferase (PEMT) then catalyzes three sequential N-methylation steps to convert phosphatidylethanolamine to phosphatidylcholine. PEMT uses S-adenosyl-L-methionine as a methyl donor.

Proteins
Phosphatidylethanolamine N-methyltransferase (PEMT, Q9UBM1); Phosphatidylserine decarboxylase proenzyme (PISD, Q9UG56); Ethanolamine-phosphate cytidylyltransferase (PCYT2, Q99447); Choline/ethanolaminephosphotransferase 1 (CEPT1, Q9Y6K0); Choline kinase alpha (CHKA, P35790); Choline-phosphate cytidylyltransferase A (PCYT1A, P49585)

Metabolites
Adenosine diphosphate; Adenosine triphosphate; CDP-Choline; CDP-Ethanolamine; Carbon dioxide; Choline; Cytidine monophosphate; Cytidine triphosphate; DG(20:3(5Z,8Z,11Z)/15:0/0:0); Ethanolamine; Hydrogen Ion; O-Phosphoethanolamine; PC(20:3(5Z,8Z,11Z)/15:0); PE(20:3(5Z,8Z,11Z)/15:0); PE-NMe(20:3(5Z,8Z,11Z)/15:0); PE-NMe2(20:3(5Z,8Z,11Z)/15:0); PS(20:3(5Z,8Z,11Z)/15:0); Phosphorylcholine; Pyrophosphate; S-Adenosylhomocysteine; S-Adenosylmethionine

Steps
1. PS(20:3(5Z,8Z,11Z)/15:0) => PE(20:3(5Z,8Z,11Z)/15:0) + Carbon dioxide; enzyme: Phosphatidylserine decarboxylase proenzyme (PISD)
2. PE(20:3(5Z,8Z,11Z)/15:0) + S-Adenosylmethionine => PE-NMe(20:3(5Z,8Z,11Z)/15:0) + S-Adenosylhomocysteine; enzyme: Phosphatidylethanolamine N-methyltransferase (PEMT)
3. PE-NMe(20:3(5Z,8Z,11Z)/15:0) + S-Adenosylmethionine => S-Adenosylhomocysteine + PE-NMe2(20:3(5Z,8Z,11Z)/15:0); enzyme: Phosphatidylethanolamine N-methyltransferase (PEMT); EC 2.1.1.71
4. PE-NMe2(20:3(5Z,8Z,11Z)/15:0) + S-Adenosylmethionine => PC(20:3(5Z,8Z,11Z)/15:0) + S-Adenosylhomocysteine; enzyme: Phosphatidylethanolamine N-methyltransferase (PEMT); EC 2.1.1.71
5. Ethanolamine + Adenosine triphosphate => Adenosine diphosphate + Hydrogen Ion + O-Phosphoethanolamine; enzyme: Choline kinase alpha (CHKA); EC 2.7.1.82
6. Cytidine triphosphate + O-Phosphoethanolamine => CDP-Ethanolamine + Pyrophosphate; enzyme: Ethanolamine-phosphate cytidylyltransferase (PCYT2); EC 2.7.7.14
7. CDP-Ethanolamine + DG(20:3(5Z,8Z,11Z)/15:0/0:0) => Cytidine monophosphate + PE(20:3(5Z,8Z,11Z)/15:0); enzyme: Choline/ethanolaminephosphotransferase 1 (CEPT1)
8. Choline + Adenosine triphosphate => Adenosine diphosphate + Phosphorylcholine; enzyme: Choline kinase alpha (CHKA)
9. Cytidine triphosphate + Phosphorylcholine => CDP-Choline + Pyrophosphate; enzyme: Choline-phosphate cytidylyltransferase A (PCYT1A); EC 2.7.7.15
10. DG(20:3(5Z,8Z,11Z)/15:0/0:0) + CDP-Choline => Cytidine monophosphate + PC(20:3(5Z,8Z,11Z)/15:0) + Hydrogen Ion; enzyme: Choline/ethanolaminephosphotransferase 1 (CEPT1)

References
PMID 19915674, PMID 22791820, PMID 10893425, PMID 24387990, PMID 24387991, PMID 7918629, PMID 9083101, PMID 14702039